One subsystem of SRR9220420.asm1 (Gibbons-Lab/2021_microbiome_course_data), a genome-scale metabolic model of an organism or community that the file does not name: 4 reactions and 3 genes.
The model file names no subsystems; reactions are grouped by the subsystem or pathway that their identifiers have in BiGG, VMH, KEGG or MetaCyc, so a group may be only a fragment of its pathway.

1. CHOLD3
   Choline + NADP+ → Betaine aldehyde + H+ + NADPH  (cytosol)
   Genes: k141_1_25 or k141_40_62

2. Betaine-aldehyde dehydrogenase, EC 1.2.1.8
   Betaine aldehyde + H2O + NAD+ → Glycine betaine + 2 H+ + NADH  (cytosol)
   Rhea 15305, 15306; KEGG R02565; MetaNetX MNXR96237

3. 2-Oxobutanoate dehydrogenase, cytosolic
   2-Oxobutanoate + CoA + NAD+ → CO2 + NADH + Propanoyl-CoA  (cytosol)
   Genes: k141_41_32
   Rhea 33223, 33224; MetaNetX MNXR102133

4. Serine racemase, EC 5.1.1.10, 5.1.1.18
   L-Serine ⇌ D-Serine  (cytosol)
   Rhea 10980, 10981; KEGG R00589; MetaNetX MNXR104348

Genes: k141_1_25, k141_40_62, k141_41_32

Subsystem: Glycine, serine and threonine metabolism